Roseobacter-litoralis-strain-B14 (27410/27410-2020-group-project-group11_-roseobacter), a genome-scale metabolic model of Roseobacter litoralis: subsystems with one or two reactions
The model file names no subsystems; reactions are grouped by the subsystem or pathway that their identifiers have in BiGG, VMH, KEGG or MetaCyc, so a group may be only a fragment of its pathway.

Benzoate degradation
- Coenzyme A + 3-Oxoadipyl-CoA → Acetyl-CoA + Succinyl-CoA in the cytosol. 3-oxoadipyl-CoA thiolase (EC 2.3.1.174), encoded by WP_187428381.1 or WP_187432167.1.

Vitamins & Cofactor Biosynthesis
- Acyl carrier protein + H2O → Apoprotein + H+ + Pantetheine 4'-phosphate in the cytosol. [acyl-carrier-protein] phosphodiesterase (EC 3.1.4.14), encoded by WP_187428850.1.

Alternate Carbon, Butanediol Metabolism
- Coenzyme A + Nicotinamide adenine dinucleotide + R Acetoin → Acetaldehyde + Acetyl-CoA + H+ + Nicotinamide adenine dinucleotide - reduced in the cytosol. Acetoin dehydrogenase, encoded by WP_187429543.1 or WP_187431856.1.

Nucleotides
- DAMP + DATP ⇌ 2 DADP in the cytosol. Adenylate kinase (d form), encoded by WP_187431563.1.
- ATP + H+ + Sulfate → Adenosine 5'-phosphosulfate + Diphosphate in the cytosol. Sulfate adenylyltransferase (EC 2.7.7.4), encoded by WP_187428650.1 or WP_187431086.1.

Purine metabolism (De novo)
- 5-amino-1-(5-phospho-D-ribosyl)imidazole + ATP + CO2 + H2O → 5-amino-1-(5-phospho-D-ribosyl)imidazole-4-carboxylate + ADP + 2 H+ + Phosphate in the cytosol. Phosphoribosylaminoimidazole carboxylase  ATP dependent, encoded by WP_187428309.1 and WP_187428310.1.

IMP Biosynthesis
- 5-amino-1-(5-phospho-D-ribosyl)imidazole + CO2 ⇌ 5-amino-1-(5-phospho-D-ribosyl)imidazole-4-carboxylate + H+ in the cytosol. Phosphoribosylaminoimidazole carboxylase (EC 4.1.1.21), encoded by WP_187428310.1 or (WP_187428309.1 and WP_187428310.1).

Stickland Reaction
- 2-Oxoglutarate + D-Alanine ⇌ D-Glutamate + Pyruvate in the cytosol. D-alanine transaminase (EC 2.6.1.21), encoded by WP_187428170.1.

Urea cycle/amino group metabolism
- L-Arginine + H2O → Ornithine + Urea in the cytosol. Arginase (EC 3.5.3.1), encoded by WP_187431000.1.

Alternate Carbon and Nitrogen source, Amines and Polyamines Metabolism
- Betaine aldehyde + H2O + Nicotinamide adenine dinucleotide phosphate → Glycine betaine + 2 H+ + Nicotinamide adenine dinucleotide phosphate - reduced in the cytosol. Betaine-aldehyde dehydrogenase (EC 1.2.1.8), encoded by WP_187429252.1 or WP_187430337.1.
- H2O + Choline sulfate → Choline + H+ + Sulfate in the cytosol. CHOLINE-SULFATASE-RXN (EC 3.1.6.6), encoded by WP_187429253.1.

Glycerolipid Synthesis
- H2O + CDP-Diacylglycerol Hp specific → CMP + 2 H+ + Phosphatidic acid Hp specific in the cytosol. CDAPPA HP (EC 3.6.1.26), no gene assigned.
- CTP + H+ + Phosphatidic acid Hp specific ⇌ Diphosphate + CDP-Diacylglycerol Hp specific in the cytosol. DASYN HP (EC 2.7.7.41), encoded by WP_187430057.1.

Cellulose Metabolism
- Phosphate + Cellobiose ⇌ D-Glucose 1-phosphate + D-Glucose in the cytosol. Cellobiose phosphorylase (EC 2.4.1.20), no gene assigned.

Methanogenesis
- H2O + 2 Ferredoxin (oxidized) 2[4Fe-4S] + Carbon monoxide → CO2 + 2 H+ + 2 Ferredoxin (reduced) 2[4Fe-4S] in the cytosol. CODH2r, encoded by WP_187430409.1 and WP_187430410.1 and WP_187430411.1.

Folate biosynthesis
- Dihydroneopterin → Glycolaldehyde + 2 Amino 4 hydroxy 6 hydroxymethyl 7 8 dihydropteridine in the cytosol. Dihydroneopterin aldolase, no gene assigned.
- 4-Aminobenzoate + 2 Amino 4 hydroxy 6 hydroxymethyl 7 8 dihydropteridine → Dihydropteroate + H2O in the cytosol. Dihydropteroate synthase, encoded by WP_187431163.1.

UTP/CTP de novo Synthesis
- (S)-Dihydroorotate + Menaquinone 6 ⇌ Orotate + Menaquinol 6 in the cytosol. DHORD3 (EC 1.3.3.1), no gene assigned.

Phenylacetyl-CoA pathway
- Coenzyme A + 2 H2O + 1,2-Dihydroxy-1,2-dihydrophenylacetyl-CoA → (3S)-3-Hydroxyadipyl-CoA + Acetyl-CoA + H+ + H2 in the cytosol. 1,2-Dihydroxy-1,2-dihydrophenylacetyl-CoA Hydratase/Isomerase/Ketothiolase complex, encoded by WP_187428371.1 and WP_187428381.1 and WP_187429915.1.

Riboflavin metabolism
- GTP + 3 H2O → Formate + 2 H+ + Diphosphate + 2 5 Diamino 6 hydroxy 4 5 phosphoribosylamino pyrimidine in the cytosol. GTP cyclohydrolase II, encoded by WP_187429613.1 or WP_187431781.1.
- H+ + H2O + 2 5 Diamino 6 hydroxy 4 5 phosphoribosylamino pyrimidine → 5-Amino-6-(5'-phosphoribosylamino)uracil + Ammonium in the cytosol. Diaminohydroxyphosphoribosylaminopyrimidine deaminase, encoded by WP_187429672.1.

Methane metabolism
- Formate + Nicotinamide adenine dinucleotide → CO2 + Nicotinamide adenine dinucleotide - reduced in the cytosol. Formate dehydrogenase (EC 1.2.1.2), encoded by WP_187428279.1 or WP_187428871.1 or (WP_187428279.1 and WP_187431314.1) or (WP_187429363.1 and WP_187431314.1).

Wood Ljungadhl Pathway
- CO2 + H+ + Ferredoxin (reduced form 4:2) → Formate + Ferredoxin (oxidized form 4:2) in the cytosol. Formate Dehydrogenase(Ferredoxin dependent), encoded by WP_187428279.1.

Iron uptake and metabolism
- 2 Flavodoxin semi oxidized + Nicotinamide adenine dinucleotide phosphate - reduced → 2 Flavodoxin reduced + H+ + Nicotinamide adenine dinucleotide phosphate in the cytosol. Flavodoxin reductase (NADPH), encoded by WP_187430413.1.

Membrane bioenergetics
- FMN + H+ + Nicotinamide adenine dinucleotide phosphate - reduced → Nicotinamide adenine dinucleotide phosphate + Flavin mononucleotide reduced in the cytosol. FMN reductase  NADPH dependent, no gene assigned.

Galactose metabolism
- Alpha-D-Galactose 1-phosphate + H+ + UTP ⇌ Diphosphate + UDPgalactose in the cytosol. Galactose 1 phosphate uridylyltransferase (EC 2.7.7.64), no gene assigned.
- H2O + Raffinose → D-Galactose + Sucrose in the cytosol. Raffinose galactohydrolase (EC 3.2.1.22), encoded by WP_187428811.1.

One carbon pool by folate
- 5,6,7,8-Tetrahydrofolate + S Aminomethyldihydrolipoylprotein → 5,10-Methylenetetrahydrofolate + Ammonium + Dihydrolipolprotein in the cytosol. Glycine cleavage complex (EC 2.1.2.10), encoded by WP_187428212.1 or WP_187430808.1 or WP_187430817.1 or WP_187431335.1.

Calvin cycle/Pentose phosphate pathway
- (R)-S-Lactoylglutathione ⇌ Reduced glutathione + Methylglyoxal in the cytosol. Glyoxalase I; Ni-dependent (EC 4.4.1.5), encoded by WP_187431842.1.

Purine metabolism
- Guanosine + H2O → Guanine + D-Ribose in the cytosol. Gnnuc (EC 3.2.2.8), encoded by WP_187430372.1.

Glutathione metabolism
- 2 Reduced glutathione + Hydrogen peroxide → Oxidized glutathione + 2 H2O in the cytosol. Glutathione peridoxase (EC 1.11.1.9), encoded by WP_187429119.1.
- ATP + 2 H2O + 5-Oxoproline → ADP + L-Glutamate + H+ + Phosphate in the cytosol. 5-Oxoproline amidohydrolase (ATP-hydrolysing) (ir) (EC 3.5.2.9), encoded by WP_187431929.1.

Hydrogen production
- H2 + Nicotinamide adenine dinucleotide phosphate → H+ + Nicotinamide adenine dinucleotide phosphate - reduced in the cytosol. Bidirectional [NiFe] Hydrogenase (EC 1.12.1.5), encoded by WP_187430218.1.

Terpenoid backbone biosynthesis
- Hydroxymethylglutaryl CoA C27H39N7O20P3S → Acetoacetate + Acetyl-CoA in the cytosol. Hydroxymethylglutaryl-CoA lyase (EC 4.1.3.4), encoded by WP_187428692.1.

Fatty acid elongation
- Acetyl-CoA + 20 H+ + 7 Malonyl-CoA + 14 Nicotinamide adenine dinucleotide phosphate - reduced → 7 CO2 + 8 Coenzyme A + 6 H2O + Hexadecanoate (n-C16:0) + 14 Nicotinamide adenine dinucleotide phosphate in the cytosol. B-ketoacyl synthetase (palmitate, n-C16:0) (EC 2.3.1.85), encoded by (WP_187430751.1 and WP_187431690.1) or (WP_187429212.1 and WP_187429216.1 and WP_187429734.1 and WP_187429931.1) or (WP_187429212.1 and WP_187429216.1 and WP_187429734.1 and WP_187430052.1 and WP_187430564.1).

Channel-type facilitator
- Potassium [cytosol] + H+ [extracellular space] → H+ [cytosol] + Potassium [extracellular space]. Potassium transport out via proton antiport, encoded by WP_187428398.1 or WP_187428399.1 or WP_187428400.1 or WP_187428402.1 or WP_187428403.1.

Starch and sucrose metabolism
- H2O + Maltose 6'-phosphate → D-Glucose 6-phosphate + D-Glucose in the cytosol. Maltose 6  phosphate glucosidase (EC 3.2.1.122), no gene assigned.
- H2O + Maltose → 2 D-Glucose in the cytosol. Alpha glucosidase (EC 3.2.1.20), encoded by WP_187429190.1.

Mannan Metabolism
- H2O + Mannobiose (beta-1,4) → 2 D-Mannose in the cytosol. Mannase, no gene assigned.

Inositol phosphate metabolism
- D-Glucose 6-phosphate → 1D-myo-Inositol 1-phosphate in the cytosol. Myo Inositol 1 phosphate synthase (EC 5.5.1.4), encoded by WP_187429480.1 or WP_187429680.1.

1 2 Propanediol Catabolism
- Coenzyme A + Nicotinamide adenine dinucleotide + Propanal ⇌ H+ + Nicotinamide adenine dinucleotide - reduced + Propanoyl-CoA in the cytosol. Methylmalonate-semialdehyde dehydrogenase (propanol) (EC 1.2.1.87), encoded by WP_187429660.1.

Inositol Metabolism
- Coenzyme A + Malonate semialdehyde + Nicotinamide adenine dinucleotide → Acetyl-CoA + CO2 + Nicotinamide adenine dinucleotide - reduced in the cytosol. Methylmalonate-semialdehyde dehydrogenase (malonic semialdehyde) (EC 1.2.1.27), encoded by WP_187429660.1.

Mannitol Metabolism
- Nicotinamide adenine dinucleotide + D-Mannitol → D-Fructose + H+ + Nicotinamide adenine dinucleotide - reduced in the cytosol. Mannitol dehydrogenase (fructose) (EC 1.1.1.67), encoded by WP_187430289.1.
- Nicotinamide adenine dinucleotide + D-Mannitol ⇌ H+ + D-Mannose + Nicotinamide adenine dinucleotide - reduced in the cytosol. Mannitol dehydrogenase (EC 1.1.1.255), encoded by WP_187430289.1.

Oxidoreduction of electron transfer metabolites
- 4.5 H+ [cytosol] + Nicotinamide adenine dinucleotide - reduced [cytosol] + Ubiquinone-8 [cytosol] → Nicotinamide adenine dinucleotide [cytosol] + Ubiquinol-8 [cytosol] + 3.5 H+ [extracellular space]. NADH dehydrogenase (ubiquinone-8 & 3.5 protons) (EC 1.6.5.3), encoded by WP_187428398.1 or (WP_187428107.1 and WP_187428659.1 and WP_187428662.1).
- H+ + Nicotinamide adenine dinucleotide phosphate - reduced + Succinyl-CoA ⇌ Coenzyme A + Nicotinamide adenine dinucleotide phosphate + Succinic semialdehyde in the cytosol. Succinyl-coA reductase (NADPH) (EC 1.2.1.76), encoded by WP_187428052.1.

Other
- H+ + Ammonia ⇌ Ammonium in the cytosol. Ammomnium proton dissociation, spontaneous (no gene).

Biomass and maintenance functions
- ATP + H2O → ADP + H+ + Phosphate in the cytosol. Nucleoside-triphosphatase (ATP) (EC 3.6.4.9), encoded by WP_187428428.1 or WP_187429988.1.
- ATP + H2O → ADP + H+ + Phosphate in the cytosol. ATP maintenance requirement (EC 3.6.1.15, 3.6.1.3, 3.6.1.5), spontaneous (no gene).

ORN transport
- ATP [cytosol] + H2O [cytosol] + Ornithine [extracellular space] → ADP [cytosol] + H+ [cytosol] + Ornithine [cytosol] + Phosphate [cytosol]. Ornithine transport via ABC system (EC 3.6.3.21), encoded by WP_187429872.1 or (WP_187429287.1 and WP_187429383.1 and WP_187430248.1).

Gluconeogenesis
- H+ + Pyruvate + Lipoamide → CO2 + S-Acetyldihydrolipoamide in the cytosol. Pyruvate dehydrogenase (lipoamide) (EC 1.2.4.1), encoded by WP_187429654.1 or WP_187431493.1.
- Coenzyme A + S-Acetyldihydrolipoamide ⇌ Acetyl-CoA + Dihydrolipoamide in the cytosol. Pyruvate dehydrogenase (dihydrolipoamide) reversible (EC 2.3.1.12), no gene assigned.

Respiration
- ATP + Diphosphate → ADP + Inorganic triphosphate in the cytosol. Polyphosphate kinase, encoded by WP_187429233.1 or WP_187432096.1.
- ATP + Phosphate → ADP + Diphosphate in the cytosol. Polyphosphate kinase, encoded by WP_187432096.1.

Vitamin B6 metabolism
- O2 + Pyridoxine → Hydrogen peroxide + Pyridoxal in the cytosol. Pyridoxine oxidase (EC 1.4.3.5), encoded by WP_187429946.1.

Pyridoxine Metabolism
- 2 Hydrogen peroxide + Pyridoxamine → 2 H2O + Ammonium + 0.5 O2 + Pyridoxal in the cytosol. Pyridoxal oxidase (EC 1.4.3.5), encoded by WP_187429946.1.

Raffinose Metabolism
- H2O + Raffinose → D-Fructose + Melibiose in the cytosol. Raffinose hydrolyzing enzyme (EC 3.2.1.26), encoded by WP_187428954.1.

Alternate Carbon source
- H2O + Raffinose → D-Fructose + Melibiose in the periplasm. Raffinose hydrolase (EC 3.2.1.26), encoded by WP_187428954.1.

PEP-dependent transporter
- Phosphoenolpyruvate [cytosol] + D-Sorbitol [extracellular space] → Pyruvate [cytosol] + D-Sorbitol 6-phosphate [cytosol]. D-sorbitol transport via PEP:Pyr PTS, encoded by WP_187432318.1.

Secondary transporters
- H+ [extracellular space] + D-Sorbitol [extracellular space] → H+ [cytosol] + D-Sorbitol [cytosol]. D sorbitol transport in via proton symport, no gene assigned.

Cofactor Metabolism
- Fe2+ + Sirohydrochlorin 2 → 2 H+ + Siroheme in the cytosol. SHCHF2, encoded by WP_187428948.1.

Glycogen and sucrose metabolism
- D-Fructose 6-phosphate + UDPglucose → H+ + Sucrose 6-phosphate + UDP in the cytosol. Sucrose phosphate synthase (EC 2.4.1.14), encoded by WP_187430795.1.

Alanine, aspartate and glutamate metabolism
- Pyruvate + L-Serine ⇌ L-Alanine + Hydroxypyruvate in the cytosol. Serine-pyruvate aminotransferase (EC 2.6.1.51), encoded by WP_187428858.1.

SUCC transport
- ATP [cytosol] + H2O [cytosol] + Succinate [extracellular space] → ADP [cytosol] + H+ [cytosol] + Phosphate [cytosol] + Succinate [cytosol]. Succinate transport via ABC system, encoded by WP_187429524.1.

Cofactor and Prosthetic Group Metabolism
- Hydrogen peroxide + Reduced thioredoxin → 2 H2O + Oxidized thioredoxin in the cytosol. Hydrogen peroxide reductase (thioredoxin) (EC 1.11.1.16), encoded by (WP_187428488.1 and WP_187429649.1) or (WP_187429649.1 and WP_187431784.1).

Pyrimidine metabolism
- DUMP + H+ + 5,10-Methylenetetrahydrofolate + Nicotinamide adenine dinucleotide phosphate - reduced → DTMP + Nicotinamide adenine dinucleotide phosphate + 5,6,7,8-Tetrahydrofolate in the cytosol. Thymidylate synthase (FAD dependent) (EC 2.1.1.148), encoded by WP_187430462.1.
- ITP + Uridine → H+ + IDP + UMP in the cytosol. Uridine kinase (ITP:Uridine) (EC 2.7.1.48), no gene assigned.

Tryptophan metabolism
- 2-Oxoglutarate + L-Tryptophan ⇌ L-Glutamate + Indolepyruvate in the cytosol. Tryptophan transaminase (EC 2.6.1.27), encoded by WP_187428058.1 or WP_187429300.1 or WP_187429366.1 or WP_187429928.1 or WP_187430037.1 or WP_187432265.1.

UREA CYCLE
- 2 H+ + H2O + Urea → CO2 + 2 Ammonium in the cytosol. Urease (EC 3.5.1.5), encoded by WP_187429787.1 or WP_187429792.1 or (WP_187429788.1 and WP_187429792.1) or (WP_187429787.1 and WP_187429788.1 and WP_187429790.1) or (WP_187429786.1 and WP_187429787.1 and WP_187429788.1 and WP_187429790.1 and WP_187429791.1 and WP_187429792.1 and WP_187429836.1).

Transport, ABC system
- ATP [cytosol] + H2O [cytosol] + Urea [periplasm] → ADP [cytosol] + H+ [cytosol] + Phosphate [cytosol] + Urea [cytosol]. Urea transport via ABC system (periplasm), encoded by WP_187430747.1 and WP_187432140.1 and WP_187432142.1 and WP_187432143.1 and WP_187432144.1.